PWY-6151-GS in Akkermansia muciniphila
Subsystem of YL44 (AGStecher/OMM12-Resource), a genome-scale metabolic model of Akkermansia muciniphila. It holds 4 reactions and 3 genes.

1. 5-Methyltetrahydropteroyltri-L-glutamate:L-homocysteine S-methyltransferase, EC 2.1.1.14
   Homocysteine + 5-Methyltetrahydropteroyltri-L-glutamate → L-Methionine + Tetrahydropteroyltri-L-glutamate  (cytosol)
   Genes: QQR32709_1
   KEGG R04405; MetaNetX MNXR101555

2. ATP:L-methionine S-adenosyltransferase, EC 2.5.1.6, 2.4.2.13
   H2O + ATP + L-Methionine → PPi + Phosphate + H+ + S-Adenosyl-L-methionine  (cytosol)
   Genes: QQR33207_1
   KEGG R00177; MetaNetX MNXR101407

3. 5-methyltetrahydropteroyltri-L-glutamate:L-selenohomocysteine Se-methyltransferase, EC 2.1.1.14
   5-Methyltetrahydropteroyltri-L-glutamate + Selenohomocysteine ⇌ Tetrahydropteroyltri-L-glutamate + Selenomethionine  (cytosol)
   Genes: QQR32709_1 or QQR34041_1

4. ATP:L-selenomethione S-adenosyltransferase, EC 2.5.1.6, 2.4.2.13
   H2O + ATP + Selenomethionine → PPi + Phosphate + H+ + Se-Adenosylselenomethionine  (cytosol)
   Genes: QQR33207_1
   KEGG R04771; MetaNetX MNXR104321